One subsystem of SRR9219937.asm1 (Gibbons-Lab/2021_microbiome_course_data), a genome-scale metabolic model of an organism or community that the file does not name: 3 reactions and 2 genes.
The model file names no subsystems; reactions are grouped by the subsystem or pathway that their identifiers have in BiGG, VMH, KEGG or MetaCyc, so a group may be only a fragment of its pathway.

- Adenosyl cobinamide + GTP ⇌ Adenosyl cobinamide phosphate + GDP + H+ in the cytosol. GDOCBIK, encoded by k141_88_2.
- S-Adenosyl-L-methionine + 7 H+ + Uroporphyrinogen III → S-Adenosyl-L-homocysteine + Precorrin-1 in the cytosol. SAMU3, encoded by k141_53_59.
- S-Adenosyl-L-methionine + Precorrin-1 → S-Adenosyl-L-homocysteine + Dihydrosirohydrochlorin + 8 H+ in the cytosol. ALMPC, encoded by k141_53_59.

Genes: k141_53_59, k141_88_2

Subsystem: Vitamin B12 and protoheme metabolism